Citric Acid Cycle in an organism or community that the file does not name
Subsystem of lane121s003972_bin.2.s (franciscozorrilla/soil_auxo), a genome-scale metabolic model of an organism or community that the file does not name. It holds 14 reactions and 24 genes.
The model file names no subsystems; reactions are grouped by the subsystem or pathway that their identifiers have in BiGG, VMH, KEGG or MetaCyc, so a group may be only a fragment of its pathway.

1. Fumarate reductase (FRD3), EC 1.3.99.1
   2-Demethylmenaquinol 8 + Fumarate -> 2-Demethylmenaquinone 8 + Succinate  (cytosol)
   Genes: NODE_107_length_5341_cov_2_916603_1 or (NODE_411_length_2800_cov_2_389277_2 and NODE_624_length_2169_cov_2_154876_1 and NODE_624_length_2169_cov_2_154876_2) or (NODE_411_length_2800_cov_2_389277_1 and NODE_411_length_2800_cov_2_389277_2 and NODE_624_length_2169_cov_2_154876_1 and NODE_624_length_2169_cov_2_154876_2)
   MetaNetX MNXR99639

2. Succinyl-CoA synthetase (ADP-forming) (SUCOAS), EC 6.2.1.5
   ATP + CoA + Succinate <-> ADP + Phosphate + Succinyl-CoA  (cytosol)
   Genes: NODE_311_length_3236_cov_2_952833_3 or (NODE_12_length_10005_cov_2_612309_6 and NODE_457_length_2648_cov_2_747569_1)
   Rhea 17661, 17662; KEGG R00405; MetaNetX MNXR104635

3. Fumarase (FUM), EC 4.2.1.2
   Fumarate + H2O <-> L-Malate  (cytosol)
   Genes: NODE_39_length_7031_cov_2_874317_3 or NODE_39_length_7031_cov_2_874317_4
   Rhea 12460, 12461; KEGG R01082; MetaNetX MNXR99705

4. Malate dehydrogenase (MDH), EC 1.1.1.299, 1.1.1.37
   L-Malate + NAD+ <-> H+ + NADH + Oxaloacetate  (cytosol)
   Genes: NODE_1017_length_1399_cov_2_319970_1
   Rhea 21432, 21433; KEGG R00342; MetaNetX MNXR101439

5. Citrate synthase (CS), EC 2.3.3.1, 2.3.3.16, 2.3.3.3
   Acetyl-CoA + H2O + Oxaloacetate -> Citrate + CoA + H+  (cytosol)
   Genes: NODE_273_length_3550_cov_2_404261_6
   Rhea 16845, 16846; KEGG R00351; MetaNetX MNXR96920

6. Aconitate hydratase (ACONT), EC 4.2.1.3
   Citrate <-> Isocitrate  (cytosol)
   Genes: NODE_1123_length_1270_cov_1_411567_1
   Rhea 10336, 10337; KEGG R01324; MetaNetX MNXR95384

7. Aconitase (half-reaction B, Isocitrate hydro-lyase) (ACONTb), EC 4.2.1.3
   Cis-Aconitate + H2O <-> Isocitrate  (cytosol)
   Genes: NODE_1123_length_1270_cov_1_411567_1 or NODE_796_length_1780_cov_2_068702_1 or NODE_99_length_5443_cov_3_414461_6
   Rhea 22144, 22145; KEGG R01900; MetaNetX MNXR95387

8. Isocitrate dehydrogenase (NADP) (ICDHyr), EC 1.1.1.42
   Isocitrate + NADP+ <-> 2-Oxoglutarate + CO2 + NADPH  (cytosol)
   Genes: NODE_211_length_3965_cov_2_637860_3
   Rhea 19629, 19630; KEGG R00267; MetaNetX MNXR100781

9. 2-Oxogluterate dehydrogenase (AKGDH), EC 1.2.1.52, 1.2.4.2, 1.8.1.4, 2.3.1.61
   2-Oxoglutarate + CoA + NAD+ -> CO2 + NADH + Succinyl-CoA  (cytosol)
   Genes: (NODE_356_length_3035_cov_1_988506_2 and NODE_457_length_2648_cov_2_747569_3) or (NODE_356_length_3035_cov_1_988506_2 and NODE_457_length_2648_cov_2_747569_2 and NODE_754_length_1859_cov_3_207071_2)
   Rhea 27786, 27787; KEGG R08549; MetaNetX MNXR95655

10. Aconitase (half-reaction A, Citrate hydro-lyase) (ACONTa), EC 4.2.1.3
   Citrate <-> Cis-Aconitate + H2O  (cytosol)
   Genes: NODE_1123_length_1270_cov_1_411567_1 or NODE_796_length_1780_cov_2_068702_1 or NODE_99_length_5443_cov_3_414461_6
   Rhea 10228, 10229; KEGG R01325; MetaNetX MNXR95386

11. Citrate lyase (CITL), EC 4.1.3.6
   Citrate -> Acetate + Oxaloacetate  (cytosol)
   Genes: (NODE_1026_length_1384_cov_2_891354_2 and NODE_22_length_7982_cov_2_689058_10) or (NODE_1026_length_1384_cov_2_891354_2 and NODE_22_length_7982_cov_2_689058_10 and NODE_22_length_7982_cov_2_689058_9)
   Rhea 10760, 10761; KEGG R00362; MetaNetX MNXR96731

12. Malate dehydrogenase (ubiquinone 8 as acceptor) (MDH2)
   L-Malate + Ubiquinone-8 -> Oxaloacetate + Ubiquinol-8  (cytosol)
   Genes: NODE_790_length_1791_cov_3_093349_1
   Rhea 29083, 29084; MetaNetX MNXR101440

13. Malate dehydrogenase (menaquinone 8 as acceptor) (MDH3)
   L-Malate + Menaquinone 8 -> Menaquinol 8 + Oxaloacetate  (cytosol)
   Genes: NODE_790_length_1791_cov_3_093349_1
   Rhea 29087, 29088; MetaNetX MNXR101441

14. Fumarate reductase (FRD2)
   Fumarate + Menaquinol 8 -> Menaquinone 8 + Succinate  (cytosol)
   Genes: NODE_107_length_5341_cov_2_916603_1 or (NODE_411_length_2800_cov_2_389277_2 and NODE_624_length_2169_cov_2_154876_1 and NODE_624_length_2169_cov_2_154876_2) or (NODE_411_length_2800_cov_2_389277_1 and NODE_411_length_2800_cov_2_389277_2 and NODE_624_length_2169_cov_2_154876_1 and NODE_624_length_2169_cov_2_154876_2)
   Rhea 29215, 29216; MetaNetX MNXR99637

Genes: NODE_1123_length_1270_cov_1_411567_1, NODE_796_length_1780_cov_2_068702_1, NODE_99_length_5443_cov_3_414461_6, NODE_356_length_3035_cov_1_988506_2, NODE_457_length_2648_cov_2_747569_3, NODE_457_length_2648_cov_2_747569_2, NODE_754_length_1859_cov_3_207071_2, NODE_1026_length_1384_cov_2_891354_2, NODE_22_length_7982_cov_2_689058_10, NODE_22_length_7982_cov_2_689058_9, NODE_273_length_3550_cov_2_404261_6, NODE_107_length_5341_cov_2_916603_1, NODE_411_length_2800_cov_2_389277_2, NODE_624_length_2169_cov_2_154876_1, NODE_624_length_2169_cov_2_154876_2, NODE_411_length_2800_cov_2_389277_1, NODE_39_length_7031_cov_2_874317_3, NODE_39_length_7031_cov_2_874317_4, NODE_211_length_3965_cov_2_637860_3, NODE_1017_length_1399_cov_2_319970_1, NODE_790_length_1791_cov_3_093349_1, NODE_311_length_3236_cov_2_952833_3, NODE_12_length_10005_cov_2_612309_6, NODE_457_length_2648_cov_2_747569_1